Anaplerotic Reactions in an organism or community that the file does not name
Subsystem of SRR9222194.asm1 (Gibbons-Lab/2021_microbiome_course_data), a genome-scale metabolic model of an organism or community that the file does not name. It holds 5 reactions and 5 genes.
The model file names no subsystems; reactions are grouped by the subsystem or pathway that their identifiers have in BiGG, VMH, KEGG or MetaCyc, so a group may be only a fragment of its pathway.

- L-Malate + NAD+ → CO2 + NADH + Pyruvate in the cytosol. Malic enzyme (NAD) (EC 1.1.1.38, 1.1.1.39), encoded by k141_422_28.
- L-Malate + NADP+ → CO2 + NADPH + Pyruvate in the cytosol. Malic enzyme (NADP) (EC 1.1.1.40), encoded by k141_422_28.
- H2O + Diphosphate → H+ + 2 Phosphate in the cytosol. Inorganic diphosphatase (EC 3.6.1.1), encoded by k141_375_125 or k141_375_145 or k141_395_54.
- H2O + Inorganic triphosphate → H+ + Phosphate + Diphosphate in the cytosol. Inorganic triphosphatase (EC 3.6.1.25), encoded by k141_395_54.
- ATP + Oxaloacetate → ADP + CO2 + Phosphoenolpyruvate in the cytosol. Phosphoenolpyruvate carboxykinase (EC 4.1.1.49), encoded by k141_258_41.